Fluoroquinolone-degrading microbial community (Dengtongchu/Community_gsmm): pentose phosphate pathway (oxidative branch) I
Organism: an organism or community that the file does not name
3 reactions and 8 genes.
The model file names no subsystems; reactions are grouped by the subsystem or pathway that their identifiers have in BiGG, VMH, KEGG or MetaCyc, so a group may be only a fragment of its pathway.

reaction | equation | compartment | EC | gene rule | PMID
G6PDH2r_Nitrospira_sp__isolate_NOB03: Glucose 6-phosphate dehydrogenase | D-Glucose 6-phosphate + NADP+ <-> 6-phospho-D-glucono-1,5-lactone + H+ + NADPH | cytosol | 1.1.1.363, 1.1.1.49 | G_MEX5216440_1 [MEX5216440_1_Nitrospira_sp__isolate_NOB03] or G_MEX5217603_1 [MEX5217603_1_Nitrospira_sp__isolate_NOB03] or G_MEX5219599_1 [MEX5219599_1_Nitrospira_sp__isolate_NOB03] | -
G6PDH2r_Nitrospiraceae_bacterium_isolate_NOB01: Glucose 6-phosphate dehydrogenase | D-Glucose 6-phosphate + NADP+ <-> 6-phospho-D-glucono-1,5-lactone + H+ + NADPH | cytosol | 1.1.1.363, 1.1.1.49 | G_MEX5214143_1 [MEX5214143_1_Nitrospiraceae_bacterium_isolate_NOB01] or G_MEX5214927_1 [MEX5214927_1_Nitrospiraceae_bacterium_isolate_NOB01] or G_MEX5215936_1 [MEX5215936_1_Nitrospiraceae_bacterium_isolate_NOB01] | -
G6PDH2r_Nitrospiraceae_bacterium_isolate_NOB02: Glucose 6-phosphate dehydrogenase | D-Glucose 6-phosphate + NADP+ <-> 6-phospho-D-glucono-1,5-lactone + H+ + NADPH | cytosol | 1.1.1.363, 1.1.1.49 | G_MEX5280207_1 [MEX5280207_1_Nitrospiraceae_bacterium_isolate_NOB02] or G_MEX5280875_1 [MEX5280875_1_Nitrospiraceae_bacterium_isolate_NOB02] | -